Path2Models BMID000000140605: Isoquinoline alkaloid biosynthesis
Organism: Legionella pneumophila (strain Paris)
3 reactions and 4 genes.
The model assigns no subsystems; reactions are grouped by the KEGG pathway of their KEGG reaction, so a group may be only a fragment of its pathway. Arrows are two-way because the pipeline did not curate directions.

- 2-oxoglutarate + L-tyrosine zwitterion ⇌ 3-(4-hydroxyphenyl)pyruvate + L-glutamate in the intracellular. L-tyrosine:2-oxoglutarate aminotransferase (EC 2.6.1.1, 2.6.1.5, 2.6.1.57, 2.6.1.9), encoded by lpp0085 or lpp1200 or lpp1979.
- H(+) + H2O + dioxygen + L-tyrosine zwitterion ⇌ H(+) + NH4(+) + 3-(4-hydroxyphenyl)pyruvate + hydrogen peroxide in the intracellular. L-Tyrosine:oxygen oxidoreductase (deaminating) (EC 1.4.3.2), encoded by lpp0085 or lpp1200 or lpp1979.
- H2O + dopamine + dioxygen ⇌ 3,4-dihydroxyphenylacetaldehyde + NH4(+) + hydrogen peroxide in the intracellular. 4-(2-Aminoethyl)-1,2-benzenediol:oxygen oxidoreductase(deaminating)(flavin-containing) (EC 1.4.3.21, 1.4.3.4, 1.4.3.6, 1.4.9.2), encoded by lpp2979.